RA11 (SystemsBioinformatics/pub-data): benzoyl-CoA degradation I (aerobic)
Organism: Pseudomonas putida KT2440
3 reactions and 4 genes.

1. 3-hydroxyadipyl-CoA dehydrogenase (RXN0-2044), EC 1.1.1.35
   (3S)-hydroxyadipyl-CoA + NAD+ ⇌ 3-oxoadipyl-CoA + NADH + H+  (system)
   Genes: PP_3282
   Evidence: PMID 20660314

2. beta-ketoadipyl-CoA thiolase;succinyl-CoA:acetyl-CoA C-succinyltransferase;beta-ketoadipyl CoA thiolase;3-oxoadipyl-CoA thiolase (RXN-3641), EC 2.3.1.174
   3-oxoadipyl-CoA + CoA → acetyl-CoA + succinyl-CoA  (system)
   Genes: PP_1377 or PP_3280

3. 2,3-dehydroadipyl-CoA hydratase (RXN-2425), EC 4.2.1.17
   (3S)-hydroxyadipyl-CoA ⇌ trans-2,3-dehydroadipyl-coA + H2O  (system)
   Genes: PP_3284

Genes: PP_1377, PP_3280, PP_3282, PP_3284